Automatically generated model for Zebrafish-Liver-het - Zebrafish-Liver-het (SimonLammmm/ad-pd-retinoid): Pyrimidine synthesis
Organism: an organism or community that the file does not name
11 reactions.
The model file names no subsystems; reactions are grouped by the subsystem or pathway that their identifiers have in BiGG, VMH, KEGG or MetaCyc, so a group may be only a fragment of its pathway.

reaction | equation | compartment | EC | gene rule | PMID
UTP:uridine 5'-phosphotransferase [cytosol] | UTP + Uridine => UDP + UMP | cytoplasm | 2.7.1.48 | - | -
dATP:cytidine 5'-phosphotransferase [cytosol] | DATP + Cytidine => CMP + DADP | cytoplasm | 2.7.1.48 | - | -
dATP:uridine 5'-phosphotransferase [cytosol] | DATP + Uridine => UMP + DADP | cytoplasm | 2.7.1.48 | - | -
dGTP:uridine 5'-phosphotransferase [cytosol] | DGTP + Uridine => UMP + DGDP | cytoplasm | 2.7.1.48 | - | -
dGTP:cytidine 5'-phosphotransferase [cytosol] | DGTP + Cytidine => CMP + DGDP | cytoplasm | 2.7.1.48 | - | -
dTTP:cytidine 5'-phosphotransferase [cytosol] | DTTP + Cytidine => CMP + DTDP | cytoplasm | 2.7.1.48 | - | -
dTTP:uridine 5'-phosphotransferase [cytosol] | Uridine + DTTP => UMP + DTDP | cytoplasm | 2.7.1.48 | - | -
dCTP:uridine 5'-phosphotransferase [cytosol] | Uridine + DCTP => UMP + DCDP | cytoplasm | 2.7.1.48 | - | -
dUTP:uridine 5'-phosphotransferase [cytosol] | Uridine + DUTP => UMP + DUDP | cytoplasm | 2.7.1.48 | - | -
dCTP:cytidine 5'-phosphotransferase [cytosol] | DCTP + Cytidine => CMP + DCDP | cytoplasm | 2.7.1.48 | - | -
dUTP:cytidine 5'-phosphotransferase [cytosol] | DUTP + Cytidine => CMP + DUDP | cytoplasm | 2.7.1.48 | - | -